One subsystem of Dethiosulfovibrio_0 (cgj-tang/MAMBO_MCMC_run), a genome-scale metabolic model of Dethiosulfovibrio peptidovorans DSM 11002: 99 reactions and 73 genes.
The model file names no subsystems; reactions are grouped by the subsystem or pathway that their identifiers have in BiGG, VMH, KEGG or MetaCyc, so a group may be only a fragment of its pathway.

1. Transport of dicarboxylates extracellular, EC 2.A.56.-.-
   H+ [extracellular_0] + Fumarate [extracellular_0] ⇌ H+ [cytosol_0] + Fumarate [cytosol_0]
   Genes: (fig|469381.5.peg.758) or (fig|469381.5.peg.1579) or (fig|469381.5.peg.1714) or (fig|469381.5.peg.2108) or (fig|469381.5.peg.1963) or (fig|469381.5.peg.1844) or (fig|469381.5.peg.1958) or (fig|469381.5.peg.119) or (fig|469381.5.peg.2092)

2. nitrite transport in via proton symport reversible
   H+ [extracellular_0] + Nitrite [extracellular_0] ⇌ H+ [cytosol_0] + Nitrite [cytosol_0]
   Genes: fig|469381.5.peg.1148

3. Transport of succinate extracellular, EC 2.A.56.-.-
   Succinate [extracellular_0] + H+ [extracellular_0] ⇌ Succinate [cytosol_0] + H+ [cytosol_0]
   Genes: (fig|469381.5.peg.1958) or (fig|469381.5.peg.1844) or (fig|469381.5.peg.1963) or (fig|469381.5.peg.2092) or (fig|469381.5.peg.119) or (fig|469381.5.peg.758) or (fig|469381.5.peg.1714) or (fig|469381.5.peg.1579) or (fig|469381.5.peg.2108)

4. L-methionine R-oxide transport via ABC system
   H2O [cytosol_0] + ATP [cytosol_0] + L-methionine R-oxide [extracellular_0] → ADP [cytosol_0] + Phosphate [cytosol_0] + H+ [cytosol_0] + L-methionine R-oxide [cytosol_0]
   Genes: (fig|469381.5.peg.1312) and unknown gene and (fig|469381.5.peg.2312)

5. Lead (Pb+2) ABC transporter
   H2O [cytosol_0] + ATP [cytosol_0] + Pb [cytosol_0] → ADP [cytosol_0] + Phosphate [cytosol_0] + H+ [cytosol_0] + Pb [extracellular_0]
   Genes: fig|469381.5.peg.2225

6. arsenobetaine transport in via proton symport
   H+ [extracellular_0] + ARSENOBETAINE [extracellular_0] ⇌ H+ [cytosol_0] + ARSENOBETAINE [cytosol_0]
   Genes: fig|469381.5.peg.87

7. oligopeptide transporting ATPase, EC 3.6.3.23, 3.A.1.5.-
   H2O [cytosol_0] + ATP [cytosol_0] + L-alanylglycine [extracellular_0] → ADP [cytosol_0] + Phosphate [cytosol_0] + H+ [cytosol_0] + L-alanylglycine [cytosol_0]
   Genes: ((fig|469381.5.peg.607) or (fig|469381.5.peg.1326)) or ((fig|469381.5.peg.1328) or (fig|469381.5.peg.1327) or (fig|469381.5.peg.1807) or (fig|469381.5.peg.2246) or (fig|469381.5.peg.1748) or (fig|469381.5.peg.2445)) or ((fig|469381.5.peg.1171) or (fig|469381.5.peg.1746) or (fig|469381.5.peg.1173) or (fig|469381.5.peg.2448))

8. Dipeptide transport via ABC system (ala-thr), EC 3.A.1.5.-
   H2O [cytosol_0] + ATP [cytosol_0] + ala-L-Thr-L [extracellular_0] → ADP [cytosol_0] + Phosphate [cytosol_0] + H+ [cytosol_0] + ala-L-Thr-L [cytosol_0]
   Genes: ((fig|469381.5.peg.1326) or (fig|469381.5.peg.607)) or ((fig|469381.5.peg.1328) or (fig|469381.5.peg.1327) or (fig|469381.5.peg.1807) or (fig|469381.5.peg.2445) or (fig|469381.5.peg.1748) or (fig|469381.5.peg.2246)) or ((fig|469381.5.peg.1171) or (fig|469381.5.peg.1746) or (fig|469381.5.peg.1173) or (fig|469381.5.peg.2448))

9. Dipeptide transport via ABC system (ala-glu), EC 3.A.1.5.-
   H2O [cytosol_0] + ATP [cytosol_0] + ala-L-glu-L [extracellular_0] → ADP [cytosol_0] + Phosphate [cytosol_0] + H+ [cytosol_0] + ala-L-glu-L [cytosol_0]
   Genes: ((fig|469381.5.peg.607) or (fig|469381.5.peg.1326)) or ((fig|469381.5.peg.2445) or (fig|469381.5.peg.1748) or (fig|469381.5.peg.2246) or (fig|469381.5.peg.1327) or (fig|469381.5.peg.1328) or (fig|469381.5.peg.1807)) or ((fig|469381.5.peg.1173) or (fig|469381.5.peg.2448) or (fig|469381.5.peg.1171) or (fig|469381.5.peg.1746))

10. salicin transport via PEP:Pyr PTS
   Phosphoenolpyruvate [cytosol_0] + Salicin [extracellular_0] ⇌ Pyruvate [cytosol_0] + Salicin-6P [cytosol_0]
   Genes: unknown genes and (fig|469381.5.peg.2352)

11. D-glucosamine transport via PEP:Pyr PTS
   Phosphoenolpyruvate [cytosol_0] + GLUM [extracellular_0] ⇌ Pyruvate [cytosol_0] + D-Glucosamine phosphate [cytosol_0]
   Genes: (fig|469381.5.peg.2352) and unknown gene

12. D-fructose transport via PEP:Pyr PTS
   Phosphoenolpyruvate [cytosol_0] + D-Fructose [extracellular_0] ⇌ Pyruvate [cytosol_0] + D-fructose-1-phosphate [cytosol_0]
   Genes: unknown genes and (fig|469381.5.peg.2352) and unknown genes

13. mannitol transport via PEP:Pyr PTS
   Phosphoenolpyruvate [cytosol_0] + D-Mannitol [extracellular_0] ⇌ Pyruvate [cytosol_0] + D-mannitol-1-phosphate [cytosol_0]
   Genes: unknown genes and (fig|469381.5.peg.2352) and unknown gene

14. maltose transport via PEP:Pyr PTS
   Phosphoenolpyruvate [cytosol_0] + Maltose [extracellular_0] ⇌ Pyruvate [cytosol_0] + maltose-6-phosphate [cytosol_0]
   Genes: (fig|469381.5.peg.2352) and unknown genes

15. sucrose transport via PEP:Pyr PTS
   Phosphoenolpyruvate [cytosol_0] + Sucrose [extracellular_0] ⇌ Pyruvate [cytosol_0] + 6-Phosphosucrose [cytosol_0]
   Genes: unknown genes and (fig|469381.5.peg.2352)

16. Galactitol transport via PEP:Pyr PTS
   Phosphoenolpyruvate [cytosol_0] + Dulcose [extracellular_0] ⇌ Pyruvate [cytosol_0] + Galactitol 1-phosphate [cytosol_0]
   Genes: (fig|469381.5.peg.2352) and unknown genes

17. N-Acetyl-D-glucosamine transport via PEP:Pyr PTS
   Phosphoenolpyruvate [cytosol_0] + N-Acetyl-D-glucosamine [extracellular_0] ⇌ Pyruvate [cytosol_0] + N-Acetyl-D-glucosamine 6-phosphate [cytosol_0]
   Genes: unknown genes and (fig|469381.5.peg.2352)

18. arbutin transport via PEP:Pyr PTS
   Phosphoenolpyruvate [cytosol_0] + Ursin [extracellular_0] ⇌ Pyruvate [cytosol_0] + Arbutin-6P [cytosol_0]
   Genes: (fig|469381.5.peg.2352) and unknown genes

19. D-sorbitol transport via PEP:Pyr PTS
   Phosphoenolpyruvate [cytosol_0] + Sorbitol [extracellular_0] ⇌ Pyruvate [cytosol_0] + Sorbitol 6-phosphate [cytosol_0]
   Genes: (fig|469381.5.peg.2352) and unknown genes

20. D-mannose transport via PEP:Pyr PTS
   Phosphoenolpyruvate [cytosol_0] + D-Mannose [extracellular_0] ⇌ Pyruvate [cytosol_0] + D-mannose-6-phosphate [cytosol_0]
   Genes: unknown genes and (fig|469381.5.peg.2352) and unknown gene

21. D glucose transport via PEP Pyr PTS
   D-Glucose [extracellular_0] + Phosphoenolpyruvate [cytosol_0] ⇌ Pyruvate [cytosol_0] + D-glucose-6-phosphate [cytosol_0]
   Genes: unknown genes and (fig|469381.5.peg.2352)

22. trehalose transport via PEP:Pyr PTS
   Phosphoenolpyruvate [cytosol_0] + TRHL [extracellular_0] ⇌ Pyruvate [cytosol_0] + Trehalose 6-phosphate [cytosol_0]
   Genes: unknown genes and (fig|469381.5.peg.2352)

23. Cadmium translocating P type ATPase, EC 3.6.3.3, 3.6.3.46, 3.A.3.-.-
   H2O [cytosol_0] + ATP [cytosol_0] + Cd2+ [cytosol_0] → ADP [cytosol_0] + Phosphate [cytosol_0] + H+ [cytosol_0] + Cd2+ [extracellular_0]
   Genes: fig|469381.5.peg.2225

24. Cob(1)alamin transport via ABC system, EC 3.6.3.33
   H2O [cytosol_0] + ATP [cytosol_0] + Cbl [extracellular_0] → ADP [cytosol_0] + Phosphate [cytosol_0] + H+ [cytosol_0] + Cbl [cytosol_0]
   Genes: unknown genes and (fig|469381.5.peg.2319) and (fig|469381.5.peg.2123)

25. H2Ot5
   H2O [cytosol_0] → H2O [extracellular_0]
   Genes: unknown gene

26. Naglutamate symport
   L-Glutamate [extracellular_0] + Na+ [extracellular_0] ⇌ L-Glutamate [cytosol_0] + Na+ [cytosol_0]
   Genes: (fig|469381.5.peg.2429) or (fig|469381.5.peg.681)

27. nonpolar amino acid transporting ATPase, EC 3.6.3.22
   H2O [cytosol_0] + ATP [cytosol_0] + L-Leucine [extracellular_0] → ADP [cytosol_0] + Phosphate [cytosol_0] + H+ [cytosol_0] + L-Leucine [cytosol_0]
   Genes: ((fig|469381.5.peg.1511) or (fig|469381.5.peg.1408) or (fig|469381.5.peg.156)) or (fig|469381.5.peg.160) or ((fig|469381.5.peg.1406) or (fig|469381.5.peg.1509) or (fig|469381.5.peg.158)) or ((fig|469381.5.peg.1510) or (fig|469381.5.peg.157) or (fig|469381.5.peg.1407)) or ((fig|469381.5.peg.159) or (fig|469381.5.peg.1508) or (fig|469381.5.peg.1405)) or (fig|469381.5.peg.1404)

28. oligopeptide transporting ATPase, EC 3.6.3.23, 3.A.1.5.-
   H2O [cytosol_0] + ATP [cytosol_0] + Cys-Gly [extracellular_0] → ADP [cytosol_0] + Phosphate [cytosol_0] + H+ [cytosol_0] + Cys-Gly [cytosol_0]
   Genes: ((fig|469381.5.peg.607) or (fig|469381.5.peg.1326)) or ((fig|469381.5.peg.2445) or (fig|469381.5.peg.1748) or (fig|469381.5.peg.2246) or (fig|469381.5.peg.1807) or (fig|469381.5.peg.1328) or (fig|469381.5.peg.1327)) or ((fig|469381.5.peg.1746) or (fig|469381.5.peg.1171) or (fig|469381.5.peg.1173) or (fig|469381.5.peg.2448))

29. hexanesulfonate transport via ABC system
   H2O [cytosol_0] + ATP [cytosol_0] + hexanesulfonate [extracellular_0] → ADP [cytosol_0] + Phosphate [cytosol_0] + H+ [cytosol_0] + hexanesulfonate [cytosol_0]
   Genes: unknown gene and (fig|469381.5.peg.1470) and unknown gene

30. iron (II) transport via ABC system
   H2O [cytosol_0] + ATP [cytosol_0] + Fe2+ [extracellular_0] → ADP [cytosol_0] + Phosphate [cytosol_0] + H+ [cytosol_0] + Fe2+ [cytosol_0]
   Genes: (fig|469381.5.peg.1944) or (fig|469381.5.peg.1949)

31. oligopeptide transporting ATPase, EC 3.6.3.23, 3.A.1.5.-
   H2O [cytosol_0] + ATP [cytosol_0] + Gly-Met [extracellular_0] → ADP [cytosol_0] + Phosphate [cytosol_0] + H+ [cytosol_0] + Gly-Met [cytosol_0]
   Genes: ((fig|469381.5.peg.1326) or (fig|469381.5.peg.607)) or ((fig|469381.5.peg.1807) or (fig|469381.5.peg.1328) or (fig|469381.5.peg.1327) or (fig|469381.5.peg.2445) or (fig|469381.5.peg.2246) or (fig|469381.5.peg.1748)) or ((fig|469381.5.peg.1746) or (fig|469381.5.peg.1171) or (fig|469381.5.peg.2448) or (fig|469381.5.peg.1173))

32. phosphate transporting ATPase, EC 3.6.3.27, 3.A.1.7.-, 7.3.2.1
   H2O [cytosol_0] + ATP [cytosol_0] + Phosphate [extracellular_0] ⇌ ADP [cytosol_0] + 2 Phosphate [cytosol_0] + H+ [cytosol_0]
   Genes: (fig|469381.5.peg.1011) and (fig|469381.5.peg.1012) and (fig|469381.5.peg.1009) and (fig|469381.5.peg.1010)

33. nonpolar amino acid transporting ATPase, EC 3.6.3.22
   H2O [cytosol_0] + ATP [cytosol_0] + L-Methionine [extracellular_0] → ADP [cytosol_0] + Phosphate [cytosol_0] + L-Methionine [cytosol_0] + H+ [cytosol_0]
   Genes: (fig|469381.5.peg.1312) and unknown gene and (fig|469381.5.peg.2312)

34. zinc transport via ABC system, EC 3.A.1.15.-, 7.2.2.s
   H2O [cytosol_0] + ATP [cytosol_0] + Zn2+ [extracellular_0] → ADP [cytosol_0] + Phosphate [cytosol_0] + Zn2+ [cytosol_0] + H+ [cytosol_0]
   Genes: unknown genes and (fig|469381.5.peg.1017)

35. oligopeptide transporting ATPase, EC 3.6.3.23, 3.A.1.5.-
   H2O [cytosol_0] + ATP [cytosol_0] + ala-L-asp-L [extracellular_0] → ADP [cytosol_0] + Phosphate [cytosol_0] + H+ [cytosol_0] + ala-L-asp-L [cytosol_0]
   Genes: ((fig|469381.5.peg.1326) or (fig|469381.5.peg.607)) or ((fig|469381.5.peg.2445) or (fig|469381.5.peg.1748) or (fig|469381.5.peg.2246) or (fig|469381.5.peg.1807) or (fig|469381.5.peg.1328) or (fig|469381.5.peg.1327)) or ((fig|469381.5.peg.1171) or (fig|469381.5.peg.1746) or (fig|469381.5.peg.2448) or (fig|469381.5.peg.1173))

36. ethanesulfonate transport via ABC system
   H2O [cytosol_0] + ATP [cytosol_0] + ethanesulfonate [extracellular_0] → ADP [cytosol_0] + Phosphate [cytosol_0] + H+ [cytosol_0] + ethanesulfonate [cytosol_0]
   Genes: unknown gene and (fig|469381.5.peg.1470) and unknown gene

37. ATP phosphohydrolase taurine importing, EC 3.6.3.36, 3.A.1.17.-
   H2O [cytosol_0] + ATP [cytosol_0] + Taurine [extracellular_0] → ADP [cytosol_0] + Phosphate [cytosol_0] + H+ [cytosol_0] + Taurine [cytosol_0]
   Genes: unknown gene and (fig|469381.5.peg.1470) and unknown gene

38. Gly-Phe ABC transporters, EC 3.A.1.5.-
   H2O [cytosol_0] + ATP [cytosol_0] + Gly-Phe [extracellular_0] → ADP [cytosol_0] + Phosphate [cytosol_0] + H+ [cytosol_0] + Gly-Phe [cytosol_0]
   Genes: ((fig|469381.5.peg.607) or (fig|469381.5.peg.1326)) or ((fig|469381.5.peg.1328) or (fig|469381.5.peg.1327) or (fig|469381.5.peg.1807) or (fig|469381.5.peg.1748) or (fig|469381.5.peg.2246) or (fig|469381.5.peg.2445)) or ((fig|469381.5.peg.1746) or (fig|469381.5.peg.1171) or (fig|469381.5.peg.1173) or (fig|469381.5.peg.2448))

39. Pantothenate sodium symporter
   PAN [extracellular_0] + Na+ [extracellular_0] ⇌ PAN [cytosol_0] + Na+ [cytosol_0]
   Genes: fig|469381.5.peg.1455

40. D methionine transport via ABC system, EC 7.4.2.j
   H2O [cytosol_0] + ATP [cytosol_0] + D-Methionine [extracellular_0] → ADP [cytosol_0] + Phosphate [cytosol_0] + H+ [cytosol_0] + D-Methionine [cytosol_0]
   Genes: (fig|469381.5.peg.1312) and (fig|469381.5.peg.2312) and unknown gene

41. Gly-Cys ABC transporters, EC 3.A.1.5.-
   H2O [cytosol_0] + ATP [cytosol_0] + Gly-Cys [extracellular_0] → ADP [cytosol_0] + Phosphate [cytosol_0] + H+ [cytosol_0] + Gly-Cys [cytosol_0]
   Genes: ((fig|469381.5.peg.607) or (fig|469381.5.peg.1326)) or ((fig|469381.5.peg.1807) or (fig|469381.5.peg.1327) or (fig|469381.5.peg.1328) or (fig|469381.5.peg.2445) or (fig|469381.5.peg.1748) or (fig|469381.5.peg.2246)) or ((fig|469381.5.peg.1171) or (fig|469381.5.peg.1746) or (fig|469381.5.peg.1173) or (fig|469381.5.peg.2448))

42. NADH dehydrogenase (ubiquinone-8 & 3.5 protons), EC 1.6.5.3
   NADH [cytosol_0] + 4.5 H+ [cytosol_0] + Ubiquinone-8 [cytosol_0] ⇌ NAD [cytosol_0] + 3.5 H+ [extracellular_0] + Ubiquinol-8 [cytosol_0]
   Genes: unknown genes and (fig|469381.5.peg.55) and unknown genes

43. oligopeptide transporting ATPase, EC 3.6.3.23, 3.A.1.5.-
   H2O [cytosol_0] + ATP [cytosol_0] + Gly-Gln [extracellular_0] → ADP [cytosol_0] + Phosphate [cytosol_0] + H+ [cytosol_0] + Gly-Gln [cytosol_0]
   Genes: ((fig|469381.5.peg.1326) or (fig|469381.5.peg.607)) or ((fig|469381.5.peg.1327) or (fig|469381.5.peg.1328) or (fig|469381.5.peg.1807) or (fig|469381.5.peg.2445) or (fig|469381.5.peg.1748) or (fig|469381.5.peg.2246)) or ((fig|469381.5.peg.1171) or (fig|469381.5.peg.1746) or (fig|469381.5.peg.1173) or (fig|469381.5.peg.2448))

44. riboflavin transport in via proton symport
   H+ [extracellular_0] + Riboflavin [extracellular_0] ⇌ H+ [cytosol_0] + Riboflavin [cytosol_0]
   Genes: fig|469381.5.peg.2233

45. ATP phosphohydrolase vitamin B12 importing, EC 3.6.3.33
   H2O [cytosol_0] + ATP [cytosol_0] + Vitamin B12r [extracellular_0] → ADP [cytosol_0] + Phosphate [cytosol_0] + H+ [cytosol_0] + Vitamin B12r [cytosol_0]
   Genes: unknown genes and (fig|469381.5.peg.2319)

46. glycine reversible transport via sodium symport
   Glycine [extracellular_0] + Na+ [extracellular_0] ⇌ Glycine [cytosol_0] + Na+ [cytosol_0]
   Genes: (fig|469381.5.peg.1297) or (fig|469381.5.peg.102)

47. monosaccharide transporting ATPase, EC 3.6.3.17
   H2O [cytosol_0] + ATP [cytosol_0] + Thyminose [extracellular_0] → ADP [cytosol_0] + Phosphate [cytosol_0] + H+ [cytosol_0] + Thyminose [cytosol_0]
   Genes: unknown gene and (fig|469381.5.peg.1189) and (fig|469381.5.peg.1600) and unknown gene

48. Arsenate transporter
   Arsenate [cytosol_0] → Arsenate [extracellular_0]
   Genes: (fig|469381.5.peg.2268) or (fig|469381.5.peg.2483)

49. Isethionate transport via ABC system
   H2O [cytosol_0] + ATP [cytosol_0] + Isethionate [extracellular_0] → ADP [cytosol_0] + Phosphate [cytosol_0] + H+ [cytosol_0] + Isethionate [cytosol_0]
   Genes: unknown gene and (fig|469381.5.peg.1470) and unknown gene

50. butanesulfonate transport via ABC system
   H2O [cytosol_0] + ATP [cytosol_0] + butanesulfonate [extracellular_0] → ADP [cytosol_0] + Phosphate [cytosol_0] + H+ [cytosol_0] + butanesulfonate [cytosol_0]
   Genes: unknown gene and (fig|469381.5.peg.1470) and unknown gene

51. Gly-Try ABC transporters, EC 3.A.1.5.-
   H2O [cytosol_0] + ATP [cytosol_0] + Gly-Tyr [extracellular_0] → ADP [cytosol_0] + Phosphate [cytosol_0] + H+ [cytosol_0] + Gly-Tyr [cytosol_0]
   Genes: ((fig|469381.5.peg.1326) or (fig|469381.5.peg.607)) or ((fig|469381.5.peg.2445) or (fig|469381.5.peg.2246) or (fig|469381.5.peg.1748) or (fig|469381.5.peg.1807) or (fig|469381.5.peg.1327) or (fig|469381.5.peg.1328)) or ((fig|469381.5.peg.1173) or (fig|469381.5.peg.2448) or (fig|469381.5.peg.1171) or (fig|469381.5.peg.1746))

52. ATP phosphohydrolase ferric ion transporting, EC 3.6.3.30, 7.2.2.e
   H2O [cytosol_0] + ATP [cytosol_0] + fe3 [extracellular_0] → ADP [cytosol_0] + Phosphate [cytosol_0] + H+ [cytosol_0] + fe3 [cytosol_0]
   Genes: unknown gene

53. Proton sodium antiport
   H+ [cytosol_0] + Na+ [extracellular_0] ⇌ H+ [extracellular_0] + Na+ [cytosol_0]
   Genes: unknown gene and ((fig|469381.5.peg.575) or (fig|469381.5.peg.1374) or (fig|469381.5.peg.1045))

54. Glycine betaine transport via proton symport reversible, EC 2.A.1.6.-
   H+ [extracellular_0] + BET [extracellular_0] ⇌ H+ [cytosol_0] + BET [cytosol_0]
   Genes: fig|469381.5.peg.87

55. cobalt transport in/out via permease (no H+)
   Co2+ [cytosol_0] ⇌ Co2+ [extracellular_0]
   Genes: fig|469381.5.peg.1365

56. L-methionine S-oxide transport via ABC system
   H2O [cytosol_0] + ATP [cytosol_0] + L-Methionine S-oxide [extracellular_0] → ADP [cytosol_0] + Phosphate [cytosol_0] + H+ [cytosol_0] + L-Methionine S-oxide [cytosol_0]
   Genes: (fig|469381.5.peg.2312) and unknown gene and (fig|469381.5.peg.1312)

57. Mercury (Hg+2) ABC transporter
   H2O [cytosol_0] + ATP [cytosol_0] + Hg2+ [cytosol_0] → ADP [cytosol_0] + Phosphate [cytosol_0] + H+ [cytosol_0] + Hg2+ [extracellular_0]
   Genes: fig|469381.5.peg.2225

58. oligopeptide transporting ATPase, EC 3.6.3.23, 3.A.1.5.-
   H2O [cytosol_0] + ATP [cytosol_0] + Ala-Leu [extracellular_0] → ADP [cytosol_0] + Phosphate [cytosol_0] + H+ [cytosol_0] + Ala-Leu [cytosol_0]
   Genes: ((fig|469381.5.peg.607) or (fig|469381.5.peg.1326)) or ((fig|469381.5.peg.2445) or (fig|469381.5.peg.2246) or (fig|469381.5.peg.1748) or (fig|469381.5.peg.1807) or (fig|469381.5.peg.1327) or (fig|469381.5.peg.1328)) or ((fig|469381.5.peg.2448) or (fig|469381.5.peg.1173) or (fig|469381.5.peg.1746) or (fig|469381.5.peg.1171))

59. cysteate transport via ABC system
   H2O [cytosol_0] + ATP [cytosol_0] + L-Cysteate [extracellular_0] → ADP [cytosol_0] + Phosphate [cytosol_0] + H+ [cytosol_0] + L-Cysteate [cytosol_0]
   Genes: (fig|469381.5.peg.1470) and unknown genes

60. oligopeptide transporting ATPase, EC 3.6.3.23
   H2O [cytosol_0] + ATP [cytosol_0] + gly-asp-L [extracellular_0] → ADP [cytosol_0] + Phosphate [cytosol_0] + H+ [cytosol_0] + gly-asp-L [cytosol_0]
   Genes: ((fig|469381.5.peg.607) or (fig|469381.5.peg.1326)) or ((fig|469381.5.peg.1807) or (fig|469381.5.peg.1327) or (fig|469381.5.peg.1328) or (fig|469381.5.peg.2445) or (fig|469381.5.peg.2246) or (fig|469381.5.peg.1748)) or ((fig|469381.5.peg.1171) or (fig|469381.5.peg.1746) or (fig|469381.5.peg.2448) or (fig|469381.5.peg.1173))

61. phosphate transport inout via three Na symporter, EC 2.A.58.-.-
   Phosphate [extracellular_0] + 3 Na+ [extracellular_0] ⇌ Phosphate [cytosol_0] + 3 Na+ [cytosol_0]
   Genes: fig|469381.5.peg.1399

62. MOPS transport via ABC system
   H2O [cytosol_0] + ATP [cytosol_0] + MOPS [extracellular_0] → ADP [cytosol_0] + Phosphate [cytosol_0] + H+ [cytosol_0] + MOPS [cytosol_0]
   Genes: unknown genes and (fig|469381.5.peg.1470)

63. Hypoxanthine ion-coupled transport
   H+ [extracellular_0] + HYXN [extracellular_0] ⇌ H+ [cytosol_0] + HYXN [cytosol_0]
   Genes: fig|469381.5.peg.1667

64. sulfoacetate transport via ABC system
   H2O [cytosol_0] + ATP [cytosol_0] + Sulfoacetate [extracellular_0] → ADP [cytosol_0] + Phosphate [cytosol_0] + H+ [cytosol_0] + Sulfoacetate [cytosol_0]
   Genes: unknown gene and (fig|469381.5.peg.1470) and unknown gene

65. Dipeptide transport via ABC system (gly-pro-L), EC 3.A.1.5.-
   H2O [cytosol_0] + ATP [cytosol_0] + gly-pro-L [extracellular_0] → ADP [cytosol_0] + Phosphate [cytosol_0] + H+ [cytosol_0] + gly-pro-L [cytosol_0]
   Genes: ((fig|469381.5.peg.1326) or (fig|469381.5.peg.607)) or ((fig|469381.5.peg.2445) or (fig|469381.5.peg.1748) or (fig|469381.5.peg.2246) or (fig|469381.5.peg.1327) or (fig|469381.5.peg.1328) or (fig|469381.5.peg.1807)) or ((fig|469381.5.peg.1173) or (fig|469381.5.peg.2448) or (fig|469381.5.peg.1746) or (fig|469381.5.peg.1171))

66. Gly-Leu ABC transporters, EC 3.A.1.5.-
   H2O [cytosol_0] + ATP [cytosol_0] + Gly-Leu [extracellular_0] → ADP [cytosol_0] + Phosphate [cytosol_0] + H+ [cytosol_0] + Gly-Leu [cytosol_0]
   Genes: ((fig|469381.5.peg.607) or (fig|469381.5.peg.1326)) or ((fig|469381.5.peg.1748) or (fig|469381.5.peg.2246) or (fig|469381.5.peg.2445) or (fig|469381.5.peg.1328) or (fig|469381.5.peg.1327) or (fig|469381.5.peg.1807)) or ((fig|469381.5.peg.2448) or (fig|469381.5.peg.1173) or (fig|469381.5.peg.1746) or (fig|469381.5.peg.1171))

67. nonpolar amino acid transporting ATPase, EC 3.6.3.22
   H2O [cytosol_0] + ATP [cytosol_0] + L-Isoleucine [extracellular_0] → ADP [cytosol_0] + Phosphate [cytosol_0] + H+ [cytosol_0] + L-Isoleucine [cytosol_0]
   Genes: ((fig|469381.5.peg.1408) or (fig|469381.5.peg.1511) or (fig|469381.5.peg.156)) or (fig|469381.5.peg.160) or ((fig|469381.5.peg.1406) or (fig|469381.5.peg.158) or (fig|469381.5.peg.1509)) or ((fig|469381.5.peg.1407) or (fig|469381.5.peg.1510) or (fig|469381.5.peg.157)) or ((fig|469381.5.peg.159) or (fig|469381.5.peg.1508) or (fig|469381.5.peg.1405))

68. Biotin ABC transporter
   H2O [cytosol_0] + ATP [cytosol_0] + BIOT [extracellular_0] → ADP [cytosol_0] + Phosphate [cytosol_0] + H+ [cytosol_0] + BIOT [cytosol_0]
   Genes: fig|469381.5.peg.1598

69. potassium transport out via proton antiport, EC 2.A.37.-.-
   H+ [extracellular_0] + K+ [cytosol_0] ⇌ H+ [cytosol_0] + K+ [extracellular_0]
   Genes: ((fig|469381.5.peg.1981) or (fig|469381.5.peg.2516)) or (fig|469381.5.peg.2517)

70. O2 transport via diffusion
   O2 [extracellular_0] ⇌ O2 [cytosol_0]
   Genes: unknown gene

71. Vitamin ABC transport
   H2O [cytosol_0] + ATP [cytosol_0] + Vitamin B12 [extracellular_0] → ADP [cytosol_0] + Phosphate [cytosol_0] + H+ [cytosol_0] + Vitamin B12 [cytosol_0]
   Genes: unknown genes and (fig|469381.5.peg.2319)

72. Dipeptide transport via ABC system (gly-glu)
   H2O [cytosol_0] + ATP [cytosol_0] + gly-glu-L [extracellular_0] → ADP [cytosol_0] + Phosphate [cytosol_0] + H+ [cytosol_0] + gly-glu-L [cytosol_0]
   Genes: ((fig|469381.5.peg.607) or (fig|469381.5.peg.1326)) or ((fig|469381.5.peg.1327) or (fig|469381.5.peg.1328) or (fig|469381.5.peg.1807) or (fig|469381.5.peg.1748) or (fig|469381.5.peg.2246) or (fig|469381.5.peg.2445)) or ((fig|469381.5.peg.1171) or (fig|469381.5.peg.1746) or (fig|469381.5.peg.1173) or (fig|469381.5.peg.2448))

73. methanesulfonate transport via ABC system
   H2O [cytosol_0] + ATP [cytosol_0] + methanesulfonate [extracellular_0] → ADP [cytosol_0] + Phosphate [cytosol_0] + H+ [cytosol_0] + methanesulfonate [cytosol_0]
   Genes: unknown genes and (fig|469381.5.peg.1470)

74. oligopeptide transporting ATPase, EC 3.6.3.23, 3.A.1.5.-
   H2O [cytosol_0] + ATP [cytosol_0] + Ala-Gln [extracellular_0] → ADP [cytosol_0] + Phosphate [cytosol_0] + H+ [cytosol_0] + Ala-Gln [cytosol_0]
   Genes: ((fig|469381.5.peg.607) or (fig|469381.5.peg.1326)) or ((fig|469381.5.peg.2246) or (fig|469381.5.peg.1748) or (fig|469381.5.peg.2445) or (fig|469381.5.peg.1327) or (fig|469381.5.peg.1328) or (fig|469381.5.peg.1807)) or ((fig|469381.5.peg.2448) or (fig|469381.5.peg.1173) or (fig|469381.5.peg.1171) or (fig|469381.5.peg.1746))

75. Dipeptide transport via ABC system (met-ala), EC 3.A.1.5.-
   H2O [cytosol_0] + ATP [cytosol_0] + met-L-ala-L [extracellular_0] → ADP [cytosol_0] + Phosphate [cytosol_0] + H+ [cytosol_0] + met-L-ala-L [cytosol_0]
   Genes: ((fig|469381.5.peg.607) or (fig|469381.5.peg.1326)) or ((fig|469381.5.peg.1748) or (fig|469381.5.peg.2246) or (fig|469381.5.peg.2445) or (fig|469381.5.peg.1807) or (fig|469381.5.peg.1327) or (fig|469381.5.peg.1328)) or ((fig|469381.5.peg.1171) or (fig|469381.5.peg.1746) or (fig|469381.5.peg.2448) or (fig|469381.5.peg.1173))

76. nonpolar amino acid transporting ATPase, EC 3.6.3.22
   H2O [cytosol_0] + ATP [cytosol_0] + L-Valine [extracellular_0] → ADP [cytosol_0] + Phosphate [cytosol_0] + H+ [cytosol_0] + L-Valine [cytosol_0]
   Genes: ((fig|469381.5.peg.1511) or (fig|469381.5.peg.1408) or (fig|469381.5.peg.156)) or (fig|469381.5.peg.160) or ((fig|469381.5.peg.1406) or (fig|469381.5.peg.158) or (fig|469381.5.peg.1509)) or ((fig|469381.5.peg.157) or (fig|469381.5.peg.1510) or (fig|469381.5.peg.1407)) or ((fig|469381.5.peg.159) or (fig|469381.5.peg.1508) or (fig|469381.5.peg.1405))

77. Dipeptide transport via ABC system (gly-asn), EC 3.A.1.5.-
   H2O [cytosol_0] + ATP [cytosol_0] + gly-asn-L [extracellular_0] → ADP [cytosol_0] + Phosphate [cytosol_0] + H+ [cytosol_0] + gly-asn-L [cytosol_0]
   Genes: ((fig|469381.5.peg.607) or (fig|469381.5.peg.1326)) or ((fig|469381.5.peg.1807) or (fig|469381.5.peg.1327) or (fig|469381.5.peg.1328) or (fig|469381.5.peg.2246) or (fig|469381.5.peg.1748) or (fig|469381.5.peg.2445)) or ((fig|469381.5.peg.1746) or (fig|469381.5.peg.1171) or (fig|469381.5.peg.2448) or (fig|469381.5.peg.1173))

78. oligopeptide transporting ATPase, EC 3.6.3.23, 3.A.1.5.-
   H2O [cytosol_0] + ATP [cytosol_0] + Ala-His [extracellular_0] → ADP [cytosol_0] + Phosphate [cytosol_0] + H+ [cytosol_0] + Ala-His [cytosol_0]
   Genes: ((fig|469381.5.peg.607) or (fig|469381.5.peg.1326)) or ((fig|469381.5.peg.2246) or (fig|469381.5.peg.1748) or (fig|469381.5.peg.2445) or (fig|469381.5.peg.1327) or (fig|469381.5.peg.1328) or (fig|469381.5.peg.1807)) or ((fig|469381.5.peg.1173) or (fig|469381.5.peg.2448) or (fig|469381.5.peg.1746) or (fig|469381.5.peg.1171))

79. L lysine transport out via proton antiport reversible
   L-Lysine [cytosol_0] + H+ [extracellular_0] ⇌ L-Lysine [extracellular_0] + H+ [cytosol_0]
   Genes: fig|469381.5.peg.2360

80. CO2 transporter via diffusion
   CO2 [extracellular_0] ⇌ CO2 [cytosol_0]
   Genes: unknown gene

81. calcium transport in/out via proton antiporter, EC 2.A.19.-.-
   Ca2+ [extracellular_0] + H+ [cytosol_0] → Ca2+ [cytosol_0] + H+ [extracellular_0]
   Genes: unknown gene

82. chlorideion transport out via diffusion
   Cl- [extracellular_0] → Cl- [cytosol_0]
   Genes: unknown gene

83. spermidine transport via ABC system, EC 3.6.3.31
   H2O [cytosol_0] + ATP [cytosol_0] + Spermidine [extracellular_0] → ADP [cytosol_0] + Phosphate [cytosol_0] + H+ [cytosol_0] + Spermidine [cytosol_0]
   Genes: unknown gene

84. Cobinamide transport via ABC system, EC 7.6.2.g
   H2O [cytosol_0] + ATP [cytosol_0] + Cobinamide [extracellular_0] → ADP [cytosol_0] + Phosphate [cytosol_0] + H+ [cytosol_0] + Cobinamide [cytosol_0]
   Genes: unknown gene

85. NMN permease
   Nicotinamide ribonucleotide [extracellular_0] → Nicotinamide ribonucleotide [cytosol_0]
   Genes: unknown gene

86. Thiamine transporter
   H+ [extracellular_0] + Thiamin [extracellular_0] → H+ [cytosol_0] + Thiamin [cytosol_0]
   Genes: unknown gene

87. folate transport via proton simport
   H+ [extracellular_0] + Folate [extracellular_0] → H+ [cytosol_0] + Folate [cytosol_0]
   Genes: unknown gene

88. Menaquinone transport
   Menaquinone 7 [extracellular_0] → Menaquinone 7 [cytosol_0]
   Genes: unknown gene

89. Octadecanoate transport via proton symport
   H+ [extracellular_0] + ocdca [extracellular_0] → H+ [cytosol_0] + ocdca [cytosol_0]
   Genes: unknown gene

90. sulfate transport in via proton symport, EC 2.A.53.-.-
   Sulfate [extracellular_0] + H+ [extracellular_0] → Sulfate [cytosol_0] + H+ [cytosol_0]
   Genes: unknown gene

91. Tetradecanoate transport via proton symport
   H+ [extracellular_0] + Myristic acid [extracellular_0] → H+ [cytosol_0] + Myristic acid [cytosol_0]
   Genes: unknown gene

92. Heme transport via ABC system
   H2O [cytosol_0] + ATP [cytosol_0] + Heme [extracellular_0] → ADP [cytosol_0] + Phosphate [cytosol_0] + Heme [cytosol_0] + H+ [cytosol_0]
   Genes: unknown gene

93. manganese transport in via proton symport, EC 2.A.55.-.-
   Mn2+ [extracellular_0] + H+ [extracellular_0] → Mn2+ [cytosol_0] + H+ [cytosol_0]
   Genes: unknown gene

94. Copper transport via ABC system
   H2O [cytosol_0] + ATP [cytosol_0] + Cu2+ [extracellular_0] → ADP [cytosol_0] + Phosphate [cytosol_0] + Cu2+ [cytosol_0] + H+ [cytosol_0]
   Genes: fig|469381.5.peg.2225

95. Copper transporting ATPase, EC 3.6.3.-, 3.6.3.4, 3.A.3.-.-
   H2O [cytosol_0] + ATP [cytosol_0] + Cu2+ [cytosol_0] → ADP [cytosol_0] + Phosphate [cytosol_0] + Cu2+ [extracellular_0] + H+ [cytosol_0]
   Genes: fig|469381.5.peg.2225

96. Mg2 importing ATPase, EC 3.6.3.2, 7.2.2.m
   H2O [cytosol_0] + ATP [cytosol_0] + Mg [extracellular_0] → ADP [cytosol_0] + Phosphate [cytosol_0] + H+ [cytosol_0] + Mg [cytosol_0]
   Genes: unknown gene

97. magnesium transport in/out via permease (no H+), EC 1.A.35.-.-
   Mg [cytosol_0] ⇌ Mg [extracellular_0]
   Genes: fig|469381.5.peg.1365

98. monosaccharide transporting ATPase, EC 3.6.3.17
   H2O [cytosol_0] + ATP [cytosol_0] + D-Ribose [extracellular_0] → ADP [cytosol_0] + Phosphate [cytosol_0] + H+ [cytosol_0] + D-Ribose [cytosol_0]
   Genes: (fig|469381.5.peg.1600) and unknown gene and (fig|469381.5.peg.1189) and unknown gene

99. D-ribose transport out via ABC system, EC 3.A.1.2.-
   H2O [cytosol_0] + ATP [cytosol_0] + D-Ribose [cytosol_0] → ADP [cytosol_0] + Phosphate [cytosol_0] + H+ [cytosol_0] + D-Ribose [extracellular_0]
   Genes: (fig|469381.5.peg.1189) and unknown genes and (fig|469381.5.peg.1600)

Genes: fig|469381.5.peg.758, fig|469381.5.peg.1579, fig|469381.5.peg.1714, fig|469381.5.peg.2108, fig|469381.5.peg.1963, fig|469381.5.peg.1844, fig|469381.5.peg.1958, fig|469381.5.peg.119, fig|469381.5.peg.2092, fig|469381.5.peg.1148, fig|469381.5.peg.1312, fig|469381.5.peg.2312, fig|469381.5.peg.2225, fig|469381.5.peg.87, fig|469381.5.peg.607, fig|469381.5.peg.1326, fig|469381.5.peg.1328, fig|469381.5.peg.1327, fig|469381.5.peg.1807, fig|469381.5.peg.2246, fig|469381.5.peg.1748, fig|469381.5.peg.2445, fig|469381.5.peg.1171, fig|469381.5.peg.1746, fig|469381.5.peg.1173, fig|469381.5.peg.2448, fig|469381.5.peg.2352, fig|469381.5.peg.2319, fig|469381.5.peg.2123, fig|469381.5.peg.2429, fig|469381.5.peg.681, fig|469381.5.peg.1511, fig|469381.5.peg.1408, fig|469381.5.peg.156, fig|469381.5.peg.160, fig|469381.5.peg.1406, fig|469381.5.peg.1509, fig|469381.5.peg.158, fig|469381.5.peg.1510, fig|469381.5.peg.157, fig|469381.5.peg.1407, fig|469381.5.peg.159, fig|469381.5.peg.1508, fig|469381.5.peg.1405, fig|469381.5.peg.1404, fig|469381.5.peg.1470, fig|469381.5.peg.1944, fig|469381.5.peg.1949, fig|469381.5.peg.1011, fig|469381.5.peg.1012, fig|469381.5.peg.1009, fig|469381.5.peg.1010, fig|469381.5.peg.1017, fig|469381.5.peg.1455, fig|469381.5.peg.55, fig|469381.5.peg.2233, fig|469381.5.peg.1297, fig|469381.5.peg.102, fig|469381.5.peg.1189, fig|469381.5.peg.1600, fig|469381.5.peg.2268, fig|469381.5.peg.2483, fig|469381.5.peg.575, fig|469381.5.peg.1374, fig|469381.5.peg.1045, fig|469381.5.peg.1365, fig|469381.5.peg.1399, fig|469381.5.peg.1667, fig|469381.5.peg.1598, fig|469381.5.peg.1981, fig|469381.5.peg.2516, fig|469381.5.peg.2517, fig|469381.5.peg.2360

Subsystem: Transport